One subsystem of Model Exported from COBRA Toolbox (emilpaulitz/PCM), a genome-scale metabolic model of an organism or community that the file does not name: 10 reactions and 3 genes.

1. Phosphoglucomutase, EC 5.4.2.2
   beta-D-glucose 6-phosphate => Glucose 1-phosphate  (chloroplast)
   Genes: ATAre_6_5G50090

2. Phosphoglucomutase (reversible), EC 5.4.2.2
   Glucose 1-phosphate => beta-D-glucose 6-phosphate  (chloroplast)
   Genes: ATAre_6_5G50090

3. alpha-D-glucose 1,6-phosphomutase, EC 5.4.2.2
   2 H+, proton + Glucose 1-phosphate => D-Glucose 6-phosphate  (chloroplast)
   Genes: ATAre_6_5G50090

4. alpha-D-glucose 1,6-phosphomutase (reversible), EC 5.4.2.2
   D-Glucose 6-phosphate => 2 H+, proton + Glucose 1-phosphate  (chloroplast)
   Genes: ATAre_6_5G50090

5. UDPG pyrophosphorylase, EC 2.7.7.9
   Uridine triphosphate + H+, proton + Glucose 1-phosphate => Diphosphate, Pyrophosphate + UDP-Glucose  (chloroplast)
   Genes: ATAre_6_3G51110

6. UDPG pyrophosphorylase (reversible), EC 2.7.7.9
   Diphosphate, Pyrophosphate + UDP-Glucose => Uridine triphosphate + H+, proton + Glucose 1-phosphate  (chloroplast)
   Genes: ATAre_6_3G51110

7. UDP-glucose:D-fructose-6-phosphate 2-alpha-D-glucosyltransferase
   UDP-Glucose + D-Fructose 6-phosphate => Uridine diphosphate + H+, proton + Sucrose 6'-phosphate  (chloroplast)
   Note: Evidence and GPR from Uniprot or BRENDA

8. sucrose-6F-phosphate phosphohydrolase
   H2O, water + Sucrose 6'-phosphate => Orthophosphate + 2 H+, proton + Sucrose  (chloroplast)
   Note: Evidence and GPR from Uniprot or BRENDA

9. alpha-D-Glucose 6-phosphate ketol-isomerase, EC 5.3.1.9
   alpha-D-Glucose 6-phosphate => D-Fructose 6-phosphate  (chloroplast)
   Genes: ATAre_6_4G31580

10. alpha-D-Glucose 6-phosphate ketol-isomerase (reversible), EC 5.3.1.9
   D-Fructose 6-phosphate => alpha-D-Glucose 6-phosphate  (chloroplast)
   Genes: ATAre_6_4G31580

Subsystem: MetaCyc:sucrose biosynthesis II